# Cardiolipin Biosynthesis CL(11:0/i-17:0/i-19:0/23:0) (SMP0188531)

Organism: Homo sapiens
Category: Metabolite Pathway / Metabolic

## Summary
Cardiolipin (CL) is an important component of the inner mitochondrial membrane where it constitutes about 20% of the total lipid composition. It is essential for the optimal function of numerous enzymes that are involved in mitochondrial energy metabolism (Wikipedia). Cardiolipin biosynthesis occurs mainly in the mitochondria, but there also exists an alternative synthesis route for CDP-diacylglycerol that takes place in the endoplasmic reticulum. This second route may supplement this pathway. All membrane-localized enzymes are coloured dark green in the image. First, dihydroxyacetone phosphate (or glycerone phosphate) from glycolysis is used by the cytosolic enzyme glycerol-3-phosphate dehydrogenase [NAD(+)] to synthesize sn-glycerol 3-phosphate. Second, the mitochondrial outer membrane enzyme glycerol-3-phosphate acyltransferase esterifies an acyl-group to the sn-1 position of sn-glycerol 3-phosphate to form 1-acyl-sn-glycerol 3-phosphate (lysophosphatidic acid or LPA). Third, the enzyme 1-acyl-sn-glycerol-3-phosphate acyltransferase converts LPA into phosphatidic acid (PA or 1,2-diacyl-sn-glycerol 3-phosphate) by esterifying an acyl-group to the sn-2 position of the glycerol backbone. PA is then transferred to the inner mitochondrial membrane to continue cardiolipin synthesis. Fourth, magnesium-dependent phosphatidate cytidylyltransferase catalyzes the conversion of PA into CDP-diacylglycerol. Fifth, CDP-diacylglycerol--glycerol-3-phosphate 3-phosphatidyltransferase synthesizes phosphatidylglycerophosphate (PGP). Sixth, phosphatidylglycerophosphatase and protein-tyrosine phosphatase dephosphorylates PGP to form phosphatidylglycerol (PG). Last, cardiolipin synthase catalyzes the synthesis of cardiolipin by transferring a phosphatidyl group from a second CDP-diacylglycerol to PG. It requires a divalent metal cation cofactor.

## References
PMID 16678169, PMID 21173190, PMID 22409430, PMID 16460752, PMID 24549054, PMID 7772607, PMID 14702039, PMID 17974005